One subsystem of Trypanosoma cruzi Dm28c_GCA_003177105.1.seed (wupeng1998/PEAR), a genome-scale metabolic model of Trypanosoma cruzi Dm28c: 4 reactions and 4 genes.
The model file names no subsystems; reactions are grouped by the subsystem or pathway that their identifiers have in BiGG, VMH, KEGG or MetaCyc, so a group may be only a fragment of its pathway.

1. S-(hydroxymethyl)glutathione synthase, EC 4.4.1.22
   GSH + Formaldehyde <=> S-(Hydroxymethyl)glutathione  (cytosol)

2. ATP:D-fructose-6-phosphate 1-phosphotransferase, EC 2.7.1.11
   ATP + D-fructose-6-phosphate => ADP + H+ + D-fructose-1,6-bisphosphate  (cytosol)
   Genes: PWU95191.1

3. D-Fructose-1,6-bisphosphate 1-phosphohydrolase, EC 3.1.3.11
   H2O + D-fructose-1,6-bisphosphate => Phosphate + D-fructose-6-phosphate  (cytosol)
   Genes: PWU92328.1

4. D-fructose-1,6-bisphosphate D-glyceraldehyde-3-phosphate-lyase (glycerone-phosphate-forming), EC 4.1.2.13
   D-fructose-1,6-bisphosphate <=> Glycerone-phosphate + Glyceraldehyde3-phosphate  (cytosol)
   Genes: PWU98057.1 or PWU98056.1

Genes: PWU95191.1, PWU92328.1, PWU98057.1, PWU98056.1

Subsystem: Methane metabolism